One subsystem of Lactobacillus rhamnosus E800 (Tjmoutinho/Lactobacillus), a genome-scale metabolic model of Lacticaseibacillus rhamnosus: 111 reactions and 120 genes.
The model file names no subsystems; reactions are grouped by the subsystem or pathway that their identifiers have in BiGG, VMH, KEGG or MetaCyc, so a group may be only a fragment of its pathway.

reaction | equation | compartment | EC | gene rule | PMID
hydrogenase (ubiquinone-8: 2 protons) | 2 H+ [cytosol] + H2 [cytosol] + Ubiquinone-8 [cytosol] -> 2 H+ [extracellular] + Ubiquinol-8 [cytosol] | several | 1.18.99.1 | 1457191_._3_._peg_._112 or 1457191_._3_._peg_._2406 or 1457191_._3_._peg_._2407 | -
L-methionine R-oxide transport via ABC system | H2O [cytosol] + ATP [cytosol] + L-methionine R-oxide [extracellular] -> ADP [cytosol] + Phosphate [cytosol] + H+ [cytosol] + L-methionine R-oxide [cytosol] | several | - | (1457191_._3_._peg_._1961 or 1457191_._3_._peg_._2443 or 1457191_._3_._peg_._866 or 1457191_._3_._peg_._868) and 1457191_._3_._peg_._870 | -
Lead (Pb+2) ABC transporter | H2O [cytosol] + ATP [cytosol] + Pb [cytosol] -> ADP [cytosol] + Phosphate [cytosol] + H+ [cytosol] + Pb [extracellular] | several | - | 1457191_._3_._peg_._1675 or 1457191_._3_._peg_._743 | -
glycine transport in/out via proton symport | Glycine [extracellular] + H+ [extracellular] <-> Glycine [cytosol] + H+ [cytosol] | several | 2.A.3.1.- | 1457191_._3_._peg_._524 | -
oligopeptide-transporting ATPase | H2O [cytosol] + ATP [cytosol] + L-alanylglycine [extracellular] -> ADP [cytosol] + Phosphate [cytosol] + H+ [cytosol] + L-alanylglycine [cytosol] | several | 3.6.3.23, 3.A.1.5.- | (1457191_._3_._peg_._1814 or 1457191_._3_._peg_._2574 or 1457191_._3_._peg_._623) or (1457191_._3_._peg_._1811 or 1457191_._3_._peg_._2576 or 1457191_._3_._peg_._625) or (1457191_._3_._peg_._1813 or 1457191_._3_._peg_._2575 or 1457191_._3_._peg_._622) or (1457191_._3_._peg_._1212 or 1457191_._3_._peg_._1213 or 1457191_._3_._peg_._2220 or 1457191_._3_._peg_._2578 or 1457191_._3_._peg_._2789 or 1457191_._3_._peg_._626 or 1457191_._3_._peg_._899) | -
Dipeptide transport via ABC system (ala-thr) | H2O [cytosol] + ATP [cytosol] + ala-L-Thr-L [extracellular] -> ADP [cytosol] + Phosphate [cytosol] + H+ [cytosol] + ala-L-Thr-L [cytosol] | several | 3.A.1.5.- | (1457191_._3_._peg_._1814 or 1457191_._3_._peg_._2574 or 1457191_._3_._peg_._623) or (1457191_._3_._peg_._1811 or 1457191_._3_._peg_._2576 or 1457191_._3_._peg_._625) or (1457191_._3_._peg_._1813 or 1457191_._3_._peg_._2575 or 1457191_._3_._peg_._622) or (1457191_._3_._peg_._1212 or 1457191_._3_._peg_._1213 or 1457191_._3_._peg_._2220 or 1457191_._3_._peg_._2578 or 1457191_._3_._peg_._2789 or 1457191_._3_._peg_._626 or 1457191_._3_._peg_._899) | -
Dipeptide transport via ABC system (ala-glu) | H2O [cytosol] + ATP [cytosol] + ala-L-glu-L [extracellular] -> ADP [cytosol] + Phosphate [cytosol] + H+ [cytosol] + ala-L-glu-L [cytosol] | several | 3.A.1.5.- | (1457191_._3_._peg_._1814 or 1457191_._3_._peg_._2574 or 1457191_._3_._peg_._623) or (1457191_._3_._peg_._1811 or 1457191_._3_._peg_._2576 or 1457191_._3_._peg_._625) or (1457191_._3_._peg_._1813 or 1457191_._3_._peg_._2575 or 1457191_._3_._peg_._622) or (1457191_._3_._peg_._1212 or 1457191_._3_._peg_._1213 or 1457191_._3_._peg_._2220 or 1457191_._3_._peg_._2578 or 1457191_._3_._peg_._2789 or 1457191_._3_._peg_._626 or 1457191_._3_._peg_._899) | -
salicin transport via PEP:Pyr PTS | Phosphoenolpyruvate [cytosol] + Salicin [extracellular] <-> Pyruvate [cytosol] + Salicin-6P [cytosol] | several | - | (1457191_._3_._peg_._102 or 1457191_._3_._peg_._2171 or 1457191_._3_._peg_._2172 or 1457191_._3_._peg_._3033) and (1457191_._3_._peg_._102 or 1457191_._3_._peg_._2171 or 1457191_._3_._peg_._2172 or 1457191_._3_._peg_._3033) and (1457191_._3_._peg_._102 or 1457191_._3_._peg_._2171 or 1457191_._3_._peg_._2172 or 1457191_._3_._peg_._3033) and 1457191_._3_._peg_._760 | -
D-glucosamine transport via PEP:Pyr PTS | Phosphoenolpyruvate [cytosol] + GLUM [extracellular] <-> Pyruvate [cytosol] + D-Glucosamine phosphate [cytosol] | several | - | 1457191_._3_._peg_._760 | -
D-fructose transport via PEP:Pyr PTS | Phosphoenolpyruvate [cytosol] + D-Fructose [extracellular] <-> Pyruvate [cytosol] + D-fructose-1-phosphate [cytosol] | several | - | (1457191_._3_._peg_._1990 or 1457191_._3_._peg_._2403) and (1457191_._3_._peg_._1990 or 1457191_._3_._peg_._2403) and 1457191_._3_._peg_._2403 and 1457191_._3_._peg_._760 | -
mannitol transport via PEP:Pyr PTS | Phosphoenolpyruvate [cytosol] + D-Mannitol [extracellular] <-> Pyruvate [cytosol] + D-mannitol-1-phosphate [cytosol] | several | - | 1457191_._3_._peg_._2554 and 1457191_._3_._peg_._2556 and 1457191_._3_._peg_._2556 and 1457191_._3_._peg_._760 | -
maltose transport via PEP:Pyr PTS | Phosphoenolpyruvate [cytosol] + Maltose [extracellular] <-> Pyruvate [cytosol] + maltose-6-phosphate [cytosol] | several | - | 1457191_._3_._peg_._1329 and 1457191_._3_._peg_._1329 and 1457191_._3_._peg_._760 | -
sucrose transport via PEP:Pyr PTS | Phosphoenolpyruvate [cytosol] + Sucrose [extracellular] <-> Pyruvate [cytosol] + 6-Phosphosucrose [cytosol] | several | - | 1457191_._3_._peg_._13 and 1457191_._3_._peg_._13 and 1457191_._3_._peg_._760 | -
Galactitol transport via PEP:Pyr PTS | Phosphoenolpyruvate [cytosol] + Dulcose [extracellular] <-> Pyruvate [cytosol] + Galactitol 1-phosphate [cytosol] | several | - | (1457191_._3_._peg_._1259 or 1457191_._3_._peg_._1298) and (1457191_._3_._peg_._2627 or 1457191_._3_._peg_._2703) and 1457191_._3_._peg_._1297 and 1457191_._3_._peg_._760 | -
N-Acetyl-D-glucosamine transport via PEP:Pyr PTS | Phosphoenolpyruvate [cytosol] + N-Acetyl-D-glucosamine [extracellular] <-> Pyruvate [cytosol] + N-Acetyl-D-glucosamine 6-phosphate [cytosol] | several | - | 1457191_._3_._peg_._760 | -
arbutin transport via PEP:Pyr PTS | Phosphoenolpyruvate [cytosol] + Ursin [extracellular] <-> Pyruvate [cytosol] + Arbutin-6P [cytosol] | several | - | (1457191_._3_._peg_._102 or 1457191_._3_._peg_._2171 or 1457191_._3_._peg_._2172 or 1457191_._3_._peg_._3033) and (1457191_._3_._peg_._102 or 1457191_._3_._peg_._2171 or 1457191_._3_._peg_._2172 or 1457191_._3_._peg_._3033) and (1457191_._3_._peg_._102 or 1457191_._3_._peg_._2171 or 1457191_._3_._peg_._2172 or 1457191_._3_._peg_._3033) and 1457191_._3_._peg_._760 | -
Lactose transport via PEP:Pyr PTS | Phosphoenolpyruvate [cytosol] + LACT [extracellular] <-> Pyruvate [cytosol] + Lactose-6-phosphate [cytosol] | several | - | (1457191_._3_._peg_._301 or 1457191_._3_._peg_._302) or 1457191_._3_._peg_._304 or (1457191_._3_._peg_._301 or 1457191_._3_._peg_._302) | -
D-sorbitol transport via PEP:Pyr PTS | Phosphoenolpyruvate [cytosol] + Sorbitol [extracellular] <-> Pyruvate [cytosol] + Sorbitol 6-phosphate [cytosol] | several | - | 1457191_._3_._peg_._1345 and 1457191_._3_._peg_._1347 and 1457191_._3_._peg_._760 | -
D-mannose transport via PEP:Pyr PTS | Phosphoenolpyruvate [cytosol] + D-Mannose [extracellular] <-> Pyruvate [cytosol] + D-mannose-6-phosphate [cytosol] | several | - | 1457191_._3_._peg_._1175 or ((1457191_._3_._peg_._1173 or 1457191_._3_._peg_._2740) and (1457191_._3_._peg_._1173 or 1457191_._3_._peg_._2740) and 1457191_._3_._peg_._1174 and 1457191_._3_._peg_._760) | -
D-glucose transport via PEP:Pyr PTS | D-Glucose [extracellular] + Phosphoenolpyruvate [cytosol] <-> Pyruvate [cytosol] + D-glucose-6-phosphate [cytosol] | several | - | 1457191_._3_._peg_._760 or (1457191_._3_._peg_._1329 and 1457191_._3_._peg_._1329) | -
trehalose transport via PEP:Pyr PTS | Phosphoenolpyruvate [cytosol] + TRHL [extracellular] <-> Pyruvate [cytosol] + Trehalose 6-phosphate [cytosol] | several | - | (1457191_._3_._peg_._261 or 1457191_._3_._peg_._2964 or 1457191_._3_._peg_._2985) and (1457191_._3_._peg_._261 or 1457191_._3_._peg_._2964 or 1457191_._3_._peg_._2985) and 1457191_._3_._peg_._760 | -
cellobiose transport via PEP:Pyr PTS | Phosphoenolpyruvate [cytosol] + CELB [extracellular] <-> Pyruvate [cytosol] + cellobiose 6-phoshate [cytosol] | several | - | ((1457191_._3_._peg_._1187 or 1457191_._3_._peg_._1301 or 1457191_._3_._peg_._1700 or 1457191_._3_._peg_._2585) and (1457191_._3_._peg_._1190 or 1457191_._3_._peg_._1191 or 1457191_._3_._peg_._1307 or 1457191_._3_._peg_._1702 or 1457191_._3_._peg_._2589)) or (1457191_._3_._peg_._1188 or 1457191_._3_._peg_._1302 or 1457191_._3_._peg_._155 or 1457191_._3_._peg_._1699) | -
Cadmium-translocating P-type ATPase | H2O [cytosol] + ATP [cytosol] + Cd2+ [cytosol] -> ADP [cytosol] + Phosphate [cytosol] + H+ [cytosol] + Cd2+ [extracellular] | several | 3.6.3.3, 3.6.3.46, 3.A.3.-.- | 1457191_._3_._peg_._1675 or 1457191_._3_._peg_._743 | -
ATP phosphohydrolase (glycerol-3-phosphate-importing) | H2O [cytosol] + ATP [cytosol] + Glycerol-3-phosphate [extracellular] -> ADP [cytosol] + Phosphate [cytosol] + H+ [cytosol] + Glycerol-3-phosphate [cytosol] | several | 3.6.3.20, 7.6.2.j | 1457191_._3_._peg_._1242 or 1457191_._3_._peg_._1244 or 1457191_._3_._peg_._1243 | -
H2Ot5 | H2O [cytosol] -> H2O [extracellular] | several | - | - | -
oligopeptide-transporting ATPase | H2O [cytosol] + ATP [cytosol] + Cys-Gly [extracellular] -> ADP [cytosol] + Phosphate [cytosol] + H+ [cytosol] + Cys-Gly [cytosol] | several | 3.6.3.23, 3.A.1.5.- | (1457191_._3_._peg_._1814 or 1457191_._3_._peg_._2574 or 1457191_._3_._peg_._623) or (1457191_._3_._peg_._1811 or 1457191_._3_._peg_._2576 or 1457191_._3_._peg_._625) or (1457191_._3_._peg_._1813 or 1457191_._3_._peg_._2575 or 1457191_._3_._peg_._622) or (1457191_._3_._peg_._1212 or 1457191_._3_._peg_._1213 or 1457191_._3_._peg_._2220 or 1457191_._3_._peg_._2578 or 1457191_._3_._peg_._2789 or 1457191_._3_._peg_._626 or 1457191_._3_._peg_._899) | -
D-gluconate transport via proton symport, reversible | H+ [extracellular] + GLCN [extracellular] <-> H+ [cytosol] + GLCN [cytosol] | several | - | 1457191_._3_._peg_._1390 | -
Ammonia transport via diffusion | NH3 [extracellular] <-> NH3 [cytosol] | several | - | 1457191_._3_._peg_._286 | -
hexanesulfonate transport via ABC system | H2O [cytosol] + ATP [cytosol] + hexanesulfonate [extracellular] -> ADP [cytosol] + Phosphate [cytosol] + H+ [cytosol] + hexanesulfonate [cytosol] | several | - | 1457191_._3_._peg_._2345 | -
iron (II) transport via ABC system | H2O [cytosol] + ATP [cytosol] + Fe2+ [extracellular] -> ADP [cytosol] + Phosphate [cytosol] + H+ [cytosol] + Fe2+ [cytosol] | several | - | 1457191_._3_._peg_._2728 | -
oligopeptide-transporting ATPase | H2O [cytosol] + ATP [cytosol] + Gly-Met [extracellular] -> ADP [cytosol] + Phosphate [cytosol] + H+ [cytosol] + Gly-Met [cytosol] | several | 3.6.3.23, 3.A.1.5.- | (1457191_._3_._peg_._1814 or 1457191_._3_._peg_._2574 or 1457191_._3_._peg_._623) or (1457191_._3_._peg_._1811 or 1457191_._3_._peg_._2576 or 1457191_._3_._peg_._625) or (1457191_._3_._peg_._1813 or 1457191_._3_._peg_._2575 or 1457191_._3_._peg_._622) or (1457191_._3_._peg_._1212 or 1457191_._3_._peg_._1213 or 1457191_._3_._peg_._2220 or 1457191_._3_._peg_._2578 or 1457191_._3_._peg_._2789 or 1457191_._3_._peg_._626 or 1457191_._3_._peg_._899) | -
phosphate-transporting ATPase | H2O [cytosol] + ATP [cytosol] + Phosphate [extracellular] <-> ADP [cytosol] + 2 Phosphate [cytosol] + H+ [cytosol] | several | 3.6.3.27, 3.A.1.7.-, 7.3.2.1 | (1457191_._3_._peg_._1486 or 1457191_._3_._peg_._428) and (1457191_._3_._peg_._431 or 1457191_._3_._peg_._432 or 1457191_._3_._peg_._433) and 1457191_._3_._peg_._429 and 1457191_._3_._peg_._430 | -
nonpolar-amino-acid-transporting ATPase | H2O [cytosol] + ATP [cytosol] + L-Methionine [extracellular] -> ADP [cytosol] + Phosphate [cytosol] + L-Methionine [cytosol] + H+ [cytosol] | several | 3.6.3.22 | (1457191_._3_._peg_._1961 or 1457191_._3_._peg_._2443 or 1457191_._3_._peg_._866 or 1457191_._3_._peg_._868) and 1457191_._3_._peg_._870 | -
cytochrome oxidase bo3 (ubiquinol-8: 2.5 protons) | 0.5 O2 [cytosol] + 2.5 H+ [cytosol] + Ubiquinol-8 [cytosol] -> H2O [cytosol] + 2.5 H+ [extracellular] + Ubiquinone-8 [cytosol] | several | - | (1457191_._3_._peg_._111 or 1457191_._3_._peg_._2406 or 1457191_._3_._peg_._2407) and (1457191_._3_._peg_._112 or 1457191_._3_._peg_._2406 or 1457191_._3_._peg_._2407) | -
Choline ABC transport | H2O [cytosol] + ATP [cytosol] + Choline sulfate [extracellular] -> ADP [cytosol] + Phosphate [cytosol] + H+ [cytosol] + Choline sulfate [cytosol] | several | - | 1457191_._3_._peg_._1738 | -
zinc transport via ABC system | H2O [cytosol] + ATP [cytosol] + Zn2+ [extracellular] -> ADP [cytosol] + Phosphate [cytosol] + Zn2+ [cytosol] + H+ [cytosol] | several | 3.A.1.15.-, 7.2.2.s | 1457191_._3_._peg_._1382 | -
choline transport via ABC system | H2O [cytosol] + ATP [cytosol] + Choline [extracellular] -> ADP [cytosol] + Phosphate [cytosol] + H+ [cytosol] + Choline [cytosol] | several | - | 1457191_._3_._peg_._1738 | -
oligopeptide-transporting ATPase | H2O [cytosol] + ATP [cytosol] + ala-L-asp-L [extracellular] -> ADP [cytosol] + Phosphate [cytosol] + H+ [cytosol] + ala-L-asp-L [cytosol] | several | 3.6.3.23, 3.A.1.5.- | (1457191_._3_._peg_._1814 or 1457191_._3_._peg_._2574 or 1457191_._3_._peg_._623) or (1457191_._3_._peg_._1811 or 1457191_._3_._peg_._2576 or 1457191_._3_._peg_._625) or (1457191_._3_._peg_._1813 or 1457191_._3_._peg_._2575 or 1457191_._3_._peg_._622) or (1457191_._3_._peg_._1212 or 1457191_._3_._peg_._1213 or 1457191_._3_._peg_._2220 or 1457191_._3_._peg_._2578 or 1457191_._3_._peg_._2789 or 1457191_._3_._peg_._626 or 1457191_._3_._peg_._899) | -
melibiose transport in via symport | H+ [extracellular] + Melibiose [extracellular] <-> H+ [cytosol] + Melibiose [cytosol] | several | - | 1457191_._3_._peg_._2734 | -
ethanesulfonate transport via ABC system | H2O [cytosol] + ATP [cytosol] + ethanesulfonate [extracellular] -> ADP [cytosol] + Phosphate [cytosol] + H+ [cytosol] + ethanesulfonate [cytosol] | several | - | 1457191_._3_._peg_._2345 | -
ATP phosphohydrolase (taurine-importing) | H2O [cytosol] + ATP [cytosol] + Taurine [extracellular] -> ADP [cytosol] + Phosphate [cytosol] + H+ [cytosol] + Taurine [cytosol] | several | 3.6.3.36, 3.A.1.17.- | 1457191_._3_._peg_._2345 or 1457191_._3_._peg_._1713 | -
Gly-Phe ABC transporters | H2O [cytosol] + ATP [cytosol] + Gly-Phe [extracellular] -> ADP [cytosol] + Phosphate [cytosol] + H+ [cytosol] + Gly-Phe [cytosol] | several | 3.A.1.5.- | (1457191_._3_._peg_._1814 or 1457191_._3_._peg_._2574 or 1457191_._3_._peg_._623) or (1457191_._3_._peg_._1811 or 1457191_._3_._peg_._2576 or 1457191_._3_._peg_._625) or (1457191_._3_._peg_._1813 or 1457191_._3_._peg_._2575 or 1457191_._3_._peg_._622) or (1457191_._3_._peg_._1212 or 1457191_._3_._peg_._1213 or 1457191_._3_._peg_._2220 or 1457191_._3_._peg_._2578 or 1457191_._3_._peg_._2789 or 1457191_._3_._peg_._626 or 1457191_._3_._peg_._899) | -
D-serine transport via proton symport | H+ [extracellular] + D-Serine [extracellular] <-> H+ [cytosol] + D-Serine [cytosol] | several | 2.A.3.1.- | 1457191_._3_._peg_._524 | -
SERt2 | L-Serine [extracellular] + H+ [extracellular] <-> L-Serine [cytosol] + H+ [cytosol] | several | 2.A.42.-.- | 1457191_._3_._peg_._524 | -
D-xylose transport in via proton symport | H+ [extracellular] + Xylose [extracellular] <-> H+ [cytosol] + Xylose [cytosol] | several | - | 1457191_._3_._peg_._231 | -
D-methionine transport via ABC system | H2O [cytosol] + ATP [cytosol] + D-Methionine [extracellular] -> ADP [cytosol] + Phosphate [cytosol] + H+ [cytosol] + D-Methionine [cytosol] | several | 7.4.2.j | (1457191_._3_._peg_._1961 or 1457191_._3_._peg_._2443 or 1457191_._3_._peg_._866 or 1457191_._3_._peg_._868) and 1457191_._3_._peg_._870 | -
Butyro-betaine ABC transport | H2O [cytosol] + ATP [cytosol] + Butyro-betaine [extracellular] -> ADP [cytosol] + Phosphate [cytosol] + H+ [cytosol] + Butyro-betaine [cytosol] | several | - | (1457191_._3_._peg_._1081 or 1457191_._3_._peg_._65) and (1457191_._3_._peg_._1081 or 1457191_._3_._peg_._66) and (1457191_._3_._peg_._1082 or 1457191_._3_._peg_._67) | -
Gly-Cys ABC transporters | H2O [cytosol] + ATP [cytosol] + Gly-Cys [extracellular] -> ADP [cytosol] + Phosphate [cytosol] + H+ [cytosol] + Gly-Cys [cytosol] | several | 3.A.1.5.- | (1457191_._3_._peg_._1814 or 1457191_._3_._peg_._2574 or 1457191_._3_._peg_._623) or (1457191_._3_._peg_._1811 or 1457191_._3_._peg_._2576 or 1457191_._3_._peg_._625) or (1457191_._3_._peg_._1813 or 1457191_._3_._peg_._2575 or 1457191_._3_._peg_._622) or (1457191_._3_._peg_._1212 or 1457191_._3_._peg_._1213 or 1457191_._3_._peg_._2220 or 1457191_._3_._peg_._2578 or 1457191_._3_._peg_._2789 or 1457191_._3_._peg_._626 or 1457191_._3_._peg_._899) | -
Xanthine ion-coupled transport | H+ [extracellular] + XAN [extracellular] <-> H+ [cytosol] + XAN [cytosol] | several | 2.A.40.-.- | 1457191_._3_._peg_._2155 | -
oligopeptide-transporting ATPase | H2O [cytosol] + ATP [cytosol] + Gly-Gln [extracellular] -> ADP [cytosol] + Phosphate [cytosol] + H+ [cytosol] + Gly-Gln [cytosol] | several | 3.6.3.23, 3.A.1.5.- | (1457191_._3_._peg_._1814 or 1457191_._3_._peg_._2574 or 1457191_._3_._peg_._623) or (1457191_._3_._peg_._1811 or 1457191_._3_._peg_._2576 or 1457191_._3_._peg_._625) or (1457191_._3_._peg_._1813 or 1457191_._3_._peg_._2575 or 1457191_._3_._peg_._622) or (1457191_._3_._peg_._1212 or 1457191_._3_._peg_._1213 or 1457191_._3_._peg_._2220 or 1457191_._3_._peg_._2578 or 1457191_._3_._peg_._2789 or 1457191_._3_._peg_._626 or 1457191_._3_._peg_._899) | -
riboflavin transport in via proton symport | H+ [extracellular] + Riboflavin [extracellular] <-> H+ [cytosol] + Riboflavin [cytosol] | several | - | 1457191_._3_._peg_._2379 | -
ATP phosphohydrolase (disaccharide-importing) | H2O [cytosol] + ATP [cytosol] + Amylotriose [extracellular] -> ADP [cytosol] + Phosphate [cytosol] + H+ [cytosol] + Amylotriose [cytosol] | several | 3.6.3.18 | 1457191_._3_._peg_._482 | -
D-alanine transport via proton symport | H+ [extracellular] + D-Alanine [extracellular] <-> H+ [cytosol] + D-Alanine [cytosol] | several | 2.A.3.1.- | 1457191_._3_._peg_._524 or 1457191_._3_._peg_._524 | -
monosaccharide-transporting ATPase | H2O [cytosol] + ATP [cytosol] + Thyminose [extracellular] -> ADP [cytosol] + Phosphate [cytosol] + H+ [cytosol] + Thyminose [cytosol] | several | 3.6.3.17 | 1457191_._3_._peg_._2200 and 1457191_._3_._peg_._2201 and 1457191_._3_._peg_._2202 | -
Maltose-ABC transport | H2O [cytosol] + ATP [cytosol] + Maltose [extracellular] -> ADP [cytosol] + Phosphate [cytosol] + H+ [cytosol] + Maltose [cytosol] | several | 3.6.3.18, 3.6.3.19, 3.A.1.1.- | 1457191_._3_._peg_._482 | -
Isethionate transport via ABC system | H2O [cytosol] + ATP [cytosol] + Isethionate [extracellular] -> ADP [cytosol] + Phosphate [cytosol] + H+ [cytosol] + Isethionate [cytosol] | several | - | 1457191_._3_._peg_._2345 | -
butanesulfonate transport via ABC system | H2O [cytosol] + ATP [cytosol] + butanesulfonate [extracellular] -> ADP [cytosol] + Phosphate [cytosol] + H+ [cytosol] + butanesulfonate [cytosol] | several | - | 1457191_._3_._peg_._2345 | -
L-lysine reversible transport via proton symport | L-Lysine [extracellular] + H+ [extracellular] <-> L-Lysine [cytosol] + H+ [cytosol] | several | - | 1457191_._3_._peg_._1864 | -
Glycine betaine transport via ABC system | H2O [cytosol] + ATP [cytosol] + BET [extracellular] -> ADP [cytosol] + Phosphate [cytosol] + H+ [cytosol] + BET [cytosol] | several | 3.A.1.12.- | ((1457191_._3_._peg_._1081 or 1457191_._3_._peg_._65) and (1457191_._3_._peg_._1081 or 1457191_._3_._peg_._66) and (1457191_._3_._peg_._1082 or 1457191_._3_._peg_._67)) or (1457191_._3_._peg_._1082 or 1457191_._3_._peg_._67) | -
Gly-Try ABC transporters | H2O [cytosol] + ATP [cytosol] + Gly-Tyr [extracellular] -> ADP [cytosol] + Phosphate [cytosol] + H+ [cytosol] + Gly-Tyr [cytosol] | several | 3.A.1.5.- | (1457191_._3_._peg_._1814 or 1457191_._3_._peg_._2574 or 1457191_._3_._peg_._623) or (1457191_._3_._peg_._1811 or 1457191_._3_._peg_._2576 or 1457191_._3_._peg_._625) or (1457191_._3_._peg_._1813 or 1457191_._3_._peg_._2575 or 1457191_._3_._peg_._622) or (1457191_._3_._peg_._1212 or 1457191_._3_._peg_._1213 or 1457191_._3_._peg_._2220 or 1457191_._3_._peg_._2578 or 1457191_._3_._peg_._2789 or 1457191_._3_._peg_._626 or 1457191_._3_._peg_._899) | -
ATP phosphohydrolase (ferric-ion-transporting) | H2O [cytosol] + ATP [cytosol] + fe3 [extracellular] -> ADP [cytosol] + Phosphate [cytosol] + H+ [cytosol] + fe3 [cytosol] | several | 3.6.3.30, 7.2.2.e | - | -
Proton sodium antiport | H+ [cytosol] + Na+ [extracellular] <-> H+ [extracellular] + Na+ [cytosol] | several | - | (1457191_._3_._peg_._1562 or 1457191_._3_._peg_._1563 or 1457191_._3_._peg_._3059) or 1457191_._3_._peg_._275 or 1457191_._3_._peg_._275 | -
manganese transport in via proton symport | Mn2+ [extracellular] + H+ [extracellular] -> Mn2+ [cytosol] + H+ [cytosol] | several | 2.A.55.-.- | 1457191_._3_._peg_._2316 or 1457191_._3_._peg_._2894 | -
cobalt transport in/out via permease (no H+) | Co2+ [cytosol] <-> Co2+ [extracellular] | several | - | 1457191_._3_._peg_._2784 or 1457191_._3_._peg_._3069 or 1457191_._3_._peg_._396 | -
arsenobetaine transport in via ABC system | H2O [cytosol] + ATP [cytosol] + ARSENOBETAINE [extracellular] -> ADP [cytosol] + Phosphate [cytosol] + H+ [cytosol] + ARSENOBETAINE [cytosol] | several | - | (1457191_._3_._peg_._1081 or 1457191_._3_._peg_._65) and (1457191_._3_._peg_._1081 or 1457191_._3_._peg_._66) and (1457191_._3_._peg_._1082 or 1457191_._3_._peg_._67) | -
L-methionine S-oxide transport via ABC system | H2O [cytosol] + ATP [cytosol] + L-Methionine S-oxide [extracellular] -> ADP [cytosol] + Phosphate [cytosol] + H+ [cytosol] + L-Methionine S-oxide [cytosol] | several | - | (1457191_._3_._peg_._1961 or 1457191_._3_._peg_._2443 or 1457191_._3_._peg_._866 or 1457191_._3_._peg_._868) and 1457191_._3_._peg_._870 | -
Mercury (Hg+2) ABC transporter | H2O [cytosol] + ATP [cytosol] + Hg2+ [cytosol] -> ADP [cytosol] + Phosphate [cytosol] + H+ [cytosol] + Hg2+ [extracellular] | several | - | 1457191_._3_._peg_._1675 or 1457191_._3_._peg_._743 | -
oligopeptide-transporting ATPase | H2O [cytosol] + ATP [cytosol] + Ala-Leu [extracellular] -> ADP [cytosol] + Phosphate [cytosol] + H+ [cytosol] + Ala-Leu [cytosol] | several | 3.6.3.23, 3.A.1.5.- | (1457191_._3_._peg_._1814 or 1457191_._3_._peg_._2574 or 1457191_._3_._peg_._623) or (1457191_._3_._peg_._1811 or 1457191_._3_._peg_._2576 or 1457191_._3_._peg_._625) or (1457191_._3_._peg_._1813 or 1457191_._3_._peg_._2575 or 1457191_._3_._peg_._622) or (1457191_._3_._peg_._1212 or 1457191_._3_._peg_._1213 or 1457191_._3_._peg_._2220 or 1457191_._3_._peg_._2578 or 1457191_._3_._peg_._2789 or 1457191_._3_._peg_._626 or 1457191_._3_._peg_._899) | -
cysteate transport via ABC system | H2O [cytosol] + ATP [cytosol] + L-Cysteate [extracellular] -> ADP [cytosol] + Phosphate [cytosol] + H+ [cytosol] + L-Cysteate [cytosol] | several | - | 1457191_._3_._peg_._2345 | -
oligopeptide-transporting ATPase | H2O [cytosol] + ATP [cytosol] + gly-asp-L [extracellular] -> ADP [cytosol] + Phosphate [cytosol] + H+ [cytosol] + gly-asp-L [cytosol] | several | 3.6.3.23 | (1457191_._3_._peg_._1814 or 1457191_._3_._peg_._2574 or 1457191_._3_._peg_._623) or (1457191_._3_._peg_._1811 or 1457191_._3_._peg_._2576 or 1457191_._3_._peg_._625) or (1457191_._3_._peg_._1813 or 1457191_._3_._peg_._2575 or 1457191_._3_._peg_._622) or (1457191_._3_._peg_._1212 or 1457191_._3_._peg_._1213 or 1457191_._3_._peg_._2220 or 1457191_._3_._peg_._2578 or 1457191_._3_._peg_._2789 or 1457191_._3_._peg_._626 or 1457191_._3_._peg_._899) | -
MOPS transport via ABC system | H2O [cytosol] + ATP [cytosol] + MOPS [extracellular] -> ADP [cytosol] + Phosphate [cytosol] + H+ [cytosol] + MOPS [cytosol] | several | - | 1457191_._3_._peg_._2345 | -
cytochrome oxidase bd (menaquinol-8: 2 protons) | 0.5 O2 [cytosol] + 2 H+ [cytosol] + Menaquinol 8 [cytosol] -> H2O [cytosol] + 2 H+ [extracellular] + Menaquinone 8 [cytosol] | several | - | (1457191_._3_._peg_._112 or 1457191_._3_._peg_._2406 or 1457191_._3_._peg_._2407) or (1457191_._3_._peg_._111 or 1457191_._3_._peg_._2406 or 1457191_._3_._peg_._2407) | -
Crotono-betaine ABC transport | H2O [cytosol] + ATP [cytosol] + crotonobetaine [extracellular] -> ADP [cytosol] + Phosphate [cytosol] + H+ [cytosol] + crotonobetaine [cytosol] | several | - | (1457191_._3_._peg_._1081 or 1457191_._3_._peg_._65) and (1457191_._3_._peg_._1081 or 1457191_._3_._peg_._66) and (1457191_._3_._peg_._1082 or 1457191_._3_._peg_._67) | -
sulfoacetate transport via ABC system | H2O [cytosol] + ATP [cytosol] + Sulfoacetate [extracellular] -> ADP [cytosol] + Phosphate [cytosol] + H+ [cytosol] + Sulfoacetate [cytosol] | several | - | 1457191_._3_._peg_._2345 | -
Dipeptide transport via ABC system (gly-pro-L) | H2O [cytosol] + ATP [cytosol] + gly-pro-L [extracellular] -> ADP [cytosol] + Phosphate [cytosol] + H+ [cytosol] + gly-pro-L [cytosol] | several | 3.A.1.5.- | (1457191_._3_._peg_._1814 or 1457191_._3_._peg_._2574 or 1457191_._3_._peg_._623) or (1457191_._3_._peg_._1811 or 1457191_._3_._peg_._2576 or 1457191_._3_._peg_._625) or (1457191_._3_._peg_._1813 or 1457191_._3_._peg_._2575 or 1457191_._3_._peg_._622) or (1457191_._3_._peg_._1212 or 1457191_._3_._peg_._1213 or 1457191_._3_._peg_._2220 or 1457191_._3_._peg_._2578 or 1457191_._3_._peg_._2789 or 1457191_._3_._peg_._626 or 1457191_._3_._peg_._899) | -
maltohexaose transport via ABC system | H2O [cytosol] + ATP [cytosol] + Maltohexaose [extracellular] -> ADP [cytosol] + Phosphate [cytosol] + H+ [cytosol] + Maltohexaose [cytosol] | several | - | 1457191_._3_._peg_._482 | -
Gly-Leu ABC transporters | H2O [cytosol] + ATP [cytosol] + Gly-Leu [extracellular] -> ADP [cytosol] + Phosphate [cytosol] + H+ [cytosol] + Gly-Leu [cytosol] | several | 3.A.1.5.- | (1457191_._3_._peg_._1814 or 1457191_._3_._peg_._2574 or 1457191_._3_._peg_._623) or (1457191_._3_._peg_._1811 or 1457191_._3_._peg_._2576 or 1457191_._3_._peg_._625) or (1457191_._3_._peg_._1813 or 1457191_._3_._peg_._2575 or 1457191_._3_._peg_._622) or (1457191_._3_._peg_._1212 or 1457191_._3_._peg_._1213 or 1457191_._3_._peg_._2220 or 1457191_._3_._peg_._2578 or 1457191_._3_._peg_._2789 or 1457191_._3_._peg_._626 or 1457191_._3_._peg_._899) | -
ABC-type manganese permease complex | H2O [cytosol] + ATP [cytosol] + Mn2+ [extracellular] -> ADP [cytosol] + Phosphate [cytosol] + Mn2+ [cytosol] + H+ [cytosol] | several | 3.6.3.35, 3.A.1.15.-, 7.2.2.c | 1457191_._3_._peg_._2325 and 1457191_._3_._peg_._2326 and 1457191_._3_._peg_._2327 | -
O2 transport via diffusion | O2 [extracellular] <-> O2 [cytosol] | several | - | - | -
Dipeptide transport via ABC system (gly-glu) | H2O [cytosol] + ATP [cytosol] + gly-glu-L [extracellular] -> ADP [cytosol] + Phosphate [cytosol] + H+ [cytosol] + gly-glu-L [cytosol] | several | - | (1457191_._3_._peg_._1814 or 1457191_._3_._peg_._2574 or 1457191_._3_._peg_._623) or (1457191_._3_._peg_._1811 or 1457191_._3_._peg_._2576 or 1457191_._3_._peg_._625) or (1457191_._3_._peg_._1813 or 1457191_._3_._peg_._2575 or 1457191_._3_._peg_._622) or (1457191_._3_._peg_._1212 or 1457191_._3_._peg_._1213 or 1457191_._3_._peg_._2220 or 1457191_._3_._peg_._2578 or 1457191_._3_._peg_._2789 or 1457191_._3_._peg_._626 or 1457191_._3_._peg_._899) | -
methanesulfonate transport via ABC system | H2O [cytosol] + ATP [cytosol] + methanesulfonate [extracellular] -> ADP [cytosol] + Phosphate [cytosol] + H+ [cytosol] + methanesulfonate [cytosol] | several | - | 1457191_._3_._peg_._2345 | -
oligopeptide-transporting ATPase | H2O [cytosol] + ATP [cytosol] + Ala-Gln [extracellular] -> ADP [cytosol] + Phosphate [cytosol] + H+ [cytosol] + Ala-Gln [cytosol] | several | 3.6.3.23, 3.A.1.5.- | (1457191_._3_._peg_._1814 or 1457191_._3_._peg_._2574 or 1457191_._3_._peg_._623) or (1457191_._3_._peg_._1811 or 1457191_._3_._peg_._2576 or 1457191_._3_._peg_._625) or (1457191_._3_._peg_._1813 or 1457191_._3_._peg_._2575 or 1457191_._3_._peg_._622) or (1457191_._3_._peg_._1212 or 1457191_._3_._peg_._1213 or 1457191_._3_._peg_._2220 or 1457191_._3_._peg_._2578 or 1457191_._3_._peg_._2789 or 1457191_._3_._peg_._626 or 1457191_._3_._peg_._899) | -
Uracil permease | H+ [extracellular] + Uracil [extracellular] <-> H+ [cytosol] + Uracil [cytosol] | several | 2.A.40.-.- | 1457191_._3_._peg_._1013 | -
ATP phosphohydrolase (polar-amino-acid-importing) | H2O [cytosol] + ATP [cytosol] + L-Glutamine [extracellular] -> ADP [cytosol] + Phosphate [cytosol] + L-Glutamine [cytosol] + H+ [cytosol] | several | 3.6.3.21, 7.4.2.1 | 1457191_._3_._peg_._2274 or 1457191_._3_._peg_._2660 | -
Dipeptide transport via ABC system (met-ala) | H2O [cytosol] + ATP [cytosol] + met-L-ala-L [extracellular] -> ADP [cytosol] + Phosphate [cytosol] + H+ [cytosol] + met-L-ala-L [cytosol] | several | 3.A.1.5.- | (1457191_._3_._peg_._1814 or 1457191_._3_._peg_._2574 or 1457191_._3_._peg_._623) or (1457191_._3_._peg_._1811 or 1457191_._3_._peg_._2576 or 1457191_._3_._peg_._625) or (1457191_._3_._peg_._1813 or 1457191_._3_._peg_._2575 or 1457191_._3_._peg_._622) or (1457191_._3_._peg_._1212 or 1457191_._3_._peg_._1213 or 1457191_._3_._peg_._2220 or 1457191_._3_._peg_._2578 or 1457191_._3_._peg_._2789 or 1457191_._3_._peg_._626 or 1457191_._3_._peg_._899) | -
Dipeptide transport via ABC system (gly-asn) | H2O [cytosol] + ATP [cytosol] + gly-asn-L [extracellular] -> ADP [cytosol] + Phosphate [cytosol] + H+ [cytosol] + gly-asn-L [cytosol] | several | 3.A.1.5.- | (1457191_._3_._peg_._1814 or 1457191_._3_._peg_._2574 or 1457191_._3_._peg_._623) or (1457191_._3_._peg_._1811 or 1457191_._3_._peg_._2576 or 1457191_._3_._peg_._625) or (1457191_._3_._peg_._1813 or 1457191_._3_._peg_._2575 or 1457191_._3_._peg_._622) or (1457191_._3_._peg_._1212 or 1457191_._3_._peg_._1213 or 1457191_._3_._peg_._2220 or 1457191_._3_._peg_._2578 or 1457191_._3_._peg_._2789 or 1457191_._3_._peg_._626 or 1457191_._3_._peg_._899) | -
Potassium uptake | K+ [extracellular] <-> K+ [cytosol] | several | 1.A.1.-.- | 1457191_._3_._peg_._1612 | -
oligopeptide-transporting ATPase | H2O [cytosol] + ATP [cytosol] + Ala-His [extracellular] -> ADP [cytosol] + Phosphate [cytosol] + H+ [cytosol] + Ala-His [cytosol] | several | 3.6.3.23, 3.A.1.5.- | (1457191_._3_._peg_._1814 or 1457191_._3_._peg_._2574 or 1457191_._3_._peg_._623) or (1457191_._3_._peg_._1811 or 1457191_._3_._peg_._2576 or 1457191_._3_._peg_._625) or (1457191_._3_._peg_._1813 or 1457191_._3_._peg_._2575 or 1457191_._3_._peg_._622) or (1457191_._3_._peg_._1212 or 1457191_._3_._peg_._1213 or 1457191_._3_._peg_._2220 or 1457191_._3_._peg_._2578 or 1457191_._3_._peg_._2789 or 1457191_._3_._peg_._626 or 1457191_._3_._peg_._899) | -
thiamine transport via ABC system | H2O [cytosol] + ATP [cytosol] + Thiamin [extracellular] -> ADP [cytosol] + Phosphate [cytosol] + H+ [cytosol] + Thiamin [cytosol] | several | 7.6.2.p | 1457191_._3_._peg_._2212 and 1457191_._3_._peg_._2213 | -
Myo-inositol transporter 1 | H+ [extracellular] + L-Inositol [extracellular] <-> H+ [cytosol] + L-Inositol [cytosol] | several | - | 1457191_._3_._peg_._1409 or 1457191_._3_._peg_._758 | -
CO2 transporter via diffusion | CO2 [extracellular] <-> CO2 [cytosol] | several | - | - | -
calcium transport in/out via proton antiporter | Ca2+ [extracellular] + H+ [cytosol] -> Ca2+ [cytosol] + H+ [extracellular] | several | 2.A.19.-.- | - | -
sulfate transport in via proton symport | Sulfate [extracellular] + H+ [extracellular] -> Sulfate [cytosol] + H+ [cytosol] | several | 2.A.53.-.- | - | -
Octadecanoate transport via proton symport | H+ [extracellular] + ocdca [extracellular] -> H+ [cytosol] + ocdca [cytosol] | several | - | - | -
folate transport via proton simport | H+ [extracellular] + Folate [extracellular] -> H+ [cytosol] + Folate [cytosol] | several | - | - | -
nonpolar-amino-acid-transporting ATPase | H2O [cytosol] + ATP [cytosol] + L-Isoleucine [extracellular] -> ADP [cytosol] + Phosphate [cytosol] + H+ [cytosol] + L-Isoleucine [cytosol] | several | 3.6.3.22 | - | -
Pantothenate sodium symporter | PAN [extracellular] + Na+ [extracellular] -> PAN [cytosol] + Na+ [cytosol] | several | - | - | -
chlorideion transport out via diffusion | Cl- [extracellular] -> Cl- [cytosol] | several | - | - | -
L-tryptophan transport in via proton symport | L-Tryptophan [extracellular] + H+ [extracellular] -> L-Tryptophan [cytosol] + H+ [cytosol] | several | 2.A.3.1.- | - | -
spermidine transport via ABC system | H2O [cytosol] + ATP [cytosol] + Spermidine [extracellular] -> ADP [cytosol] + Phosphate [cytosol] + H+ [cytosol] + Spermidine [cytosol] | several | 3.6.3.31 | - | -
Menaquinone transport | Menaquinone 7 [extracellular] -> Menaquinone 7 [cytosol] | several | - | - | -
Heme transport via ABC system | H2O [cytosol] + ATP [cytosol] + Heme [extracellular] -> ADP [cytosol] + Phosphate [cytosol] + Heme [cytosol] + H+ [cytosol] | several | - | - | -
NMN permease | Nicotinamide ribonucleotide [extracellular] -> Nicotinamide ribonucleotide [cytosol] | several | - | - | -
ATP phosphohydrolase (polar-amino-acid-importing) | H2O [cytosol] + ATP [cytosol] + L-Arginine [extracellular] -> ADP [cytosol] + Phosphate [cytosol] + L-Arginine [cytosol] + H+ [cytosol] | several | 3.6.3.21, 3.A.1.3.- | - | -
nonpolar-amino-acid-transporting ATPase | H2O [cytosol] + ATP [cytosol] + L-Valine [extracellular] -> ADP [cytosol] + Phosphate [cytosol] + H+ [cytosol] + L-Valine [cytosol] | several | 3.6.3.22 | - | -
Copper transport via ABC system | H2O [cytosol] + ATP [cytosol] + Cu2+ [extracellular] -> ADP [cytosol] + Phosphate [cytosol] + Cu2+ [cytosol] + H+ [cytosol] | several | - | 1457191_._3_._peg_._1675 or 1457191_._3_._peg_._743 | -
Copper-transporting ATPase | H2O [cytosol] + ATP [cytosol] + Cu2+ [cytosol] -> ADP [cytosol] + Phosphate [cytosol] + Cu2+ [extracellular] + H+ [cytosol] | several | 3.6.3.-, 3.6.3.4, 3.A.3.-.- | 1457191_._3_._peg_._1675 or 1457191_._3_._peg_._743 | -
Mg2+-importing ATPase | H2O [cytosol] + ATP [cytosol] + Mg [extracellular] -> ADP [cytosol] + Phosphate [cytosol] + H+ [cytosol] + Mg [cytosol] | several | 3.6.3.2, 7.2.2.m | - | -
magnesium transport in/out via permease (no H+) | Mg [cytosol] <-> Mg [extracellular] | several | 1.A.35.-.- | 1457191_._3_._peg_._2784 or 1457191_._3_._peg_._3069 or 1457191_._3_._peg_._396 | -
monosaccharide-transporting ATPase | H2O [cytosol] + ATP [cytosol] + D-Ribose [extracellular] -> ADP [cytosol] + Phosphate [cytosol] + H+ [cytosol] + D-Ribose [cytosol] | several | 3.6.3.17 | 1457191_._3_._peg_._2200 and 1457191_._3_._peg_._2201 and 1457191_._3_._peg_._2202 | -
D-ribose transport out via ABC system | H2O [cytosol] + ATP [cytosol] + D-Ribose [cytosol] -> ADP [cytosol] + Phosphate [cytosol] + H+ [cytosol] + D-Ribose [extracellular] | several | 3.A.1.2.- | 1457191_._3_._peg_._2200 and 1457191_._3_._peg_._2201 and 1457191_._3_._peg_._2202 | -

Subsystem: Transport